KBase model GCF_000832985.1: Reactions with no subsystem (part 1 of 2)
Organism: Priestia megaterium NBRC 15308 = ATCC 14581
273 reactions and 286 genes.

- ATP + CoA + fa6 -> PPi + AMP + fa6coa in the cytosol. FACOAL160(ISO) (EC 6.2.1.3), encoded by BG04_RS09655 and BG04_RS23835 and BG04_RS08725 and BG04_RS14530 and BG04_RS23335 and BG04_RS24340 and BG04_RS25985.
- fa6coa + 1-isohexadecanoyl-sn-glycerol 3-phosphate -> CoA + H+ + 1,2-diisohexadecanoyl-sn-glycerol 3-phosphate in the cytosol. isohexadecanoyl-1-acylglycerol-3-phosphate O-acyltransferase (EC 2.3.1.51), encoded by BG04_RS06505 and BG04_RS24455 and BG04_RS27950.
- CTP + 1,2-diisohexadecanoyl-sn-glycerol 3-phosphate <-> PPi + H+ + CDP-1,2-diisohexadecanoylglycerol in the cytosol. isohexadecanoyl-phosphatidate cytidylyltransferase (EC 2.7.7.41), encoded by BG04_RS05580.
- L-Serine + CDP-1,2-diisohexadecanoylglycerol -> CMP + 2 H+ + Diisohexadecanoylphosphatidylserine in the cytosol. isohexadecanoyl-CDPdiacylglycerol-serine O-phosphatidyltransferase (EC 2.7.8.8), encoded by BG04_RS24795 and BG04_RS08020.
- 2 H+ + Diisohexadecanoylphosphatidylserine <-> CO2 + Diisohexadecanoylphosphatidylethanolamine in the cytosol. isohexadecanoyl-phosphatidylserine decarboxylase (EC 4.1.1.65), encoded by BG04_RS08015.
- Glycerol-3-phosphate + CDP-1,2-diisohexadecanoylglycerol <-> CMP + Diisohexadecanoylphosphatidylglycerophosphate in the cytosol. isohexadecanoyl-CDPdiacylglycerol:sn-glycerol-3-phosphate 3-phosphatidyltransferase (EC 2.7.8.5), encoded by BG04_RS05385.
- ATP + 1,2-Diisohexadecanoyl-sn-glycerol <-> ADP + 1,2-diisohexadecanoyl-sn-glycerol 3-phosphate in the cytosol. isohexadecanoyl-Diacylglycerol kinase (EC 2.7.1.107), encoded by BG04_RS07825.
- Glycerol-3-phosphate + fa6coa -> CoA + 1-isohexadecanoyl-sn-glycerol 3-phosphate in the cytosol. isohexadecanoyl-glycerol-3-phosphate O-acyltransferase (EC 2.3.1.15), encoded by BG04_RS05895 and BG04_RS26185 and BG04_RS27915 and BG04_RS05900 and BG04_RS24625.
- CoA + 2 H+ + 14-methyl-pentadecanoyl-ACP <-> fa6coa + ACP in the cytosol. 14-methyl-pentadecanoyl-ACP:[acyl-carrier-protein] transferase (EC 2.3.1.0), encoded by BG04_RS15460 and BG04_RS05890.
- CoA + Myristoyl-ACP <-> Myristoyl-CoA + ACP in the cytosol. [Acyl-carrier-protein] acetyltransferase, encoded by BG04_RS15460 and BG04_RS05890.
- Glycerol-3-phosphate + Myristoyl-CoA -> CoA + 1-tetradecanoyl-sn-glycerol 3-phosphate in the cytosol. myristoyl-glycerol-3-phosphate O-acyltransferase (EC 2.3.1.15), encoded by BG04_RS05895 and BG04_RS26185 and BG04_RS27915 and BG04_RS05900 and BG04_RS24625.
- H+ + Myristoyl-CoA + 1-tetradecanoyl-sn-glycerol 3-phosphate -> CoA + 1,2-ditetradecanoyl-sn-glycerol 3-phosphate in the cytosol. myristoyl-1-acylglycerol-3-phosphate O-acyltransferase (EC 2.3.1.51), encoded by BG04_RS06505 and BG04_RS27950 and BG04_RS24455.
- CoA + H+ + Octodecanoyl-ACP <-> strcoa + ACP in the cytosol. stearyl-ACP:[acyl-carrier-protein] transferase (EC 2.3.1.3), encoded by BG04_RS15460 and BG04_RS05890.
- H+ + strcoa + 1-octadecanoyl-sn-glycerol 3-phosphate -> CoA + 1,2-dioctadecanoyl-sn-glycerol 3-phosphate in the cytosol. stearoyl-1-acylglycerol-3-phosphate O-acyltransferase (EC 2.3.1.51), encoded by BG04_RS06505 and BG04_RS24455 and BG04_RS27950.
- CoA + 2 H+ + 13-methyl-tetra-decanoyl-ACP <-> fa3coa + ACP in the cytosol. 13-methyl-tetra-decanoyl-ACP:[acyl-carrier-protein] transferase (EC 2.3.1.0), encoded by BG04_RS15460 and BG04_RS05890.
- Glycerol-3-phosphate + fa3coa -> CoA + 1-isopentadecanoyl-sn-glycerol 3-phosphate in the cytosol. isopentadecanoyl-glycerol-3-phosphate O-acyltransferase (EC 2.3.1.15), encoded by BG04_RS05895 and BG04_RS26185 and BG04_RS27915 and BG04_RS05900 and BG04_RS24625.
- fa3coa + 1-isopentadecanoyl-sn-glycerol 3-phosphate -> CoA + H+ + 1,2-diisopentadecanoyl-sn-glycerol 3-phosphate in the cytosol. isopentadecanoyl-1-acylglycerol-3-phosphate O-acyltransferase (EC 2.3.1.51), encoded by BG04_RS06505 and BG04_RS27950 and BG04_RS24455.
- ATP + 1,2-Diisopentadecanoyl-sn-glycerol <-> ADP + 1,2-diisopentadecanoyl-sn-glycerol 3-phosphate in the cytosol. isopentadecanoyl-Diacylglycerol kinase (EC 2.7.1.107), encoded by BG04_RS07825.
- CTP + 1,2-diisopentadecanoyl-sn-glycerol 3-phosphate <-> PPi + H+ + CDP-1,2-diisopentadecanoylglycerol in the cytosol. isopentadecanoyl-phosphatidate cytidylyltransferase (EC 2.7.7.41), encoded by BG04_RS05580.
- Glycerol-3-phosphate + CDP-1,2-diisopentadecanoylglycerol <-> CMP + Diisopentadecanoylphosphatidylglycerophosphate in the cytosol. isopentadecanoyl-CDPdiacylglycerol:sn-glycerol-3-phosphate 3-phosphatidyltransferase (EC 2.7.8.5), encoded by BG04_RS05385.
- L-Serine + CDP-1,2-diisopentadecanoylglycerol -> CMP + 2 H+ + Diisopentadecanoylphosphatidylserine in the cytosol. isopentadecanoyl-CDPdiacylglycerol-serine O-phosphatidyltransferase (EC 2.7.8.8), encoded by BG04_RS24795 and BG04_RS08020.
- 2 H+ + Diisopentadecanoylphosphatidylserine <-> CO2 + Diisopentadecanoylphosphatidylethanolamine in the cytosol. isopentadecanoyl-phosphatidylserine decarboxylase (EC 4.1.1.65), encoded by BG04_RS08015.
- 2-Methylbutyryl-CoA + ACP <-> CoA + H+ + 2-methylbutyryl-ACP in the cytosol. 2-methylbutanoyl-CoA:[acyl-carrier-protein] transferase (EC 2.3.1.0), encoded by BG04_RS15460 and BG04_RS05890.
- Malonyl-acyl-carrierprotein- + 2-methylbutyryl-ACP -> CO2 + ACP + 4-methyl-3-oxo-hexanoyl-ACP in the cytosol. 4-methyl-3-oxo-hexanoyl-ACP:malonyl-[acyl-carrier-protein] C-acyltransferase (decarboxylating) (EC 2.3.1.0), encoded by BG04_RS14955 and BG04_RS14950 and BG04_RS21885 and BG04_RS27945.
- Isobutyryl-CoA + ACP <-> CoA + H+ + isobutyryl-ACP in the cytosol. 2-methylpropionyl-CoA:[acyl-carrier-protein] transferase (EC 2.3.1.0), encoded by BG04_RS15460 and BG04_RS05890.
- Malonyl-acyl-carrierprotein- + isobutyryl-ACP -> CO2 + ACP + 4-methyl-3-oxo-pentanoyl-ACP in the cytosol. 2-methylpropionyl-ACP:malonyl-[acyl-carrier-protein] C-acyltransferase (decarboxylating) (EC 2.3.1.0), encoded by BG04_RS14955 and BG04_RS14950 and BG04_RS21885 and BG04_RS27945.
- CoA + 2 H+ + 14-methyl-hexa-decanoyl-ACP <-> fa12coa + ACP in the cytosol. 14-methyl-hexa-decanoyl-ACP:[acyl-carrier-protein] transferase (EC 2.3.1.0), encoded by BG04_RS15460 and BG04_RS05890.
- fa12coa + 1-anteisoheptadecanoyl-sn-glycerol 3-phosphate -> CoA + H+ + 1,2-dianteisoheptadecanoyl-sn-glycerol 3-phosphate in the cytosol. anteisoheptadecanoyl-1-acylglycerol-3-phosphate O-acyltransferase (EC 2.3.1.51), encoded by BG04_RS06505 and BG04_RS27950 and BG04_RS24455.
- ATP + 1,2-Dianteisoheptadecanoyl-sn-glycerol <-> ADP + 1,2-dianteisoheptadecanoyl-sn-glycerol 3-phosphate in the cytosol. anteisoheptadecanoyl-Diacylglycerol kinase (EC 2.7.1.107), encoded by BG04_RS07825.
- CTP + 1,2-dianteisoheptadecanoyl-sn-glycerol 3-phosphate <-> PPi + H+ + CDP-1,2-dianteisoheptadecanoylglycerol in the cytosol. anteisoheptadecanoyl-phosphatidate cytidylyltransferase (EC 2.7.7.41), encoded by BG04_RS05580.
- L-Serine + CDP-1,2-dianteisoheptadecanoylglycerol -> CMP + 2 H+ + Dianteisoheptadecanoylphosphatidylserine in the cytosol. anteisoheptadecanoyl-CDPdiacylglycerol-serine O-phosphatidyltransferase (EC 2.7.8.8), encoded by BG04_RS24795 and BG04_RS08020.
- 2 H+ + Dianteisoheptadecanoylphosphatidylserine <-> CO2 + Dianteisoheptadecanoylphosphatidylethanolamine in the cytosol. anteisoheptadecanoyl-phosphatidylserine decarboxylase (EC 4.1.1.65), encoded by BG04_RS08015.
- 41.2914 ATP + 0.00793966 NAD + 0.00793966 NADP + 0.00793966 CoA + 0.00793966 FAD + 0.00793966 Pyridoxal phosphate + 0.00793966 S-Adenosyl-L-methionine + 0.261005 L-Glutamate + 0.00793966 Heme + 0.00793966 Mn2+ + 0.409331 Glycine + 0.00793966 Zn2+ + 0.267561 L-Alanine + 0.0424026 GTP + 0.323695 L-Lysine + 0.148326 L-Aspartate + 0.00793966 GSH + 0.00793966 Sulfate + 0.193398 L-Arginine + 0.0261242 CTP + 0.261005 L-Glutamine + 0.216753 L-Serine + 0.00793966 TPP + 0.00793966 Cu2+ + 0.113498 L-Methionine + 0.0282247 UTP + 0.00793966 Ca2+ + 0.0544956 L-Tryptophan + 0.176189 L-Phenylalanine + 41.257 H+ + 0.11104 L-Tyrosine + 0.056954 L-Cysteine + 0.00793966 Tetrahydrofolate + 0.00793966 Cl- + 0.34746 L-Leucine + 0.0167174 dATP + 0.00793966 Putrescine + 0.0819482 L-Histidine + 0.161028 L-Proline + 0.148326 L-Asparagine + 0.00793966 Co2+ + 0.307716 L-Valine + 0.186842 L-Threonine + 0.00793966 Calomide + 0.00793966 10-Formyltetrahydrofolate + 0.00793966 K+ + 0.00793966 Riboflavin + 0.0101594 dGTP + 0.00793966 Mg + 0.00793966 Spermidine + 0.270429 L-Isoleucine + 0.00793966 5-Methyltetrahydrofolate + 0.0101594 dCTP + 0.0167174 TTP + 0.00793966 Siroheme + 0.00180606 Bactoprenyl diphosphate + 0.00793966 Fe2+ + 0.00793966 fe3 + 0.00180606 tcam + 0.00793966 ACP + 0.00793966 2-Demethylmenaquinone 8 + 0.00793966 Menaquinone 8 + 0.00858713 phosphatidylethanolamine dioctadecanoyl + 0.00858713 Phosphatidylglycerol dioctadecanoyl + 0.00793966 Ubiquinone-8 + 0.00180606 Peptidoglycan polymer (n subunits) + 0.00180606 glycerol teichoic acid (n=45), linked, unsubstituted + 0.00180606 glycerol teichoic acid (n=45), linked, D-ala substituted + 0.00180606 glycerol teichoic acid (n=45), linked, glucose substituted + 0.00858713 Diisoheptadecanoylphosphatidylethanolamine + 0.00858713 Dianteisoheptadecanoylphosphatidylethanolamine + 0.00858713 Diisoheptadecanoylphosphatidylglycerol + 0.00858713 Dianteisoheptadecanoylphosphatidylglycerol + 0.00180606 Stearoyllipoteichoic acid (n=24), linked, unsubstituted + 0.00180606 Isoheptadecanoyllipoteichoic acid (n=24), linked, unsubstituted + 0.00180606 Anteisoheptadecanoyllipoteichoic acid (n=24), linked, unsubstituted + 0.00180606 Stearoyllipoteichoic acid (n=24), linked, glucose substituted + 0.00180606 Isoheptadecanoyllipoteichoic acid (n=24), linked, glucose substituted + 0.00180606 Anteisoheptadecanoyllipoteichoic acid (n=24), linked, glucose substituted + 0.00180606 Stearoyllipoteichoic acid (n=24), linked, N-acetyl-D-glucosamine + 0.00180606 Isoheptadecanoyllipoteichoic acid (n=24), linked, N-acetyl-D-glucosamine + 0.00180606 Anteisoheptadecanoyllipoteichoic acid (n=24), linked, N-acetyl-D-glucosamine + 0.00180606 Stearoyllipoteichoic acid (n=24), linked, D-alanine substituted + 0.00180606 Isoheptadecanoyllipoteichoic acid (n=24), linked, D-alanine substituted + 0.00180606 Anteisoheptadecanoyllipoteichoic acid (n=24), linked, D-alanine substituted + 0.00858713 Stearoylcardiolipin (B. subtilis) + 0.00858713 Isoheptadecanoylcardiolipin (B. subtilis) + 0.00858713 Anteisoheptadecanoylcardiolipin (B. subtilis) + Protein biosynthesis + DNA replication + RNA transcription -> 45.354 H2O + 41.257 ADP + 41.2491 Phosphate + 0.1849 PPi + 0.00793966 Dimethylbenzimidazole + 0.00793966 Cobinamide + Biomass + 0.00793966 apo-ACP + 0.00722423 Peptidoglycan polymer (n-1 subunits) in the cytosol. GramPositiveBiomass auto biomass, no gene assigned.
- Prenol-45n teichoic acid-glucose substituted + Peptidoglycan polymer (n-1 subunits) <-> H+ + Undecaprenylphosphate + glycerol teichoic acid (n=45), linked, glucose substituted in the cytosol. Teichoic acid (glucose substituted) export (EC 3.6.3.40), encoded by BG04_RS17060 and BG04_RS17055.
- Prenol-45n teichoic acid + Peptidoglycan polymer (n-1 subunits) <-> H+ + Undecaprenylphosphate + glycerol teichoic acid (n=45), linked, unsubstituted in the cytosol. Teichoic acid (unsubstituted) export (EC 3.6.3.40), encoded by BG04_RS17060 and BG04_RS17055.
- Prenol-45n teichoic acid-alanine substituted + Peptidoglycan polymer (n-1 subunits) <-> H+ + Undecaprenylphosphate + glycerol teichoic acid (n=45), linked, D-ala substituted in the cytosol. Teichoic acid (D-alanine substituted) export (EC 3.6.3.40), encoded by BG04_RS17060 and BG04_RS17055.
- Undecaprenyl-diphospho-N-acetylmuramoyl--N-acetylglucosamine-L-ala-D-glu-meso-2-6-diaminopimeloyl-D-ala-D-ala + Peptidoglycan polymer (n-1 subunits) <-> Bactoprenyl diphosphate + Peptidoglycan polymer (n subunits) in the cytosol. Peptidoglycan subunit synthesis, encoded by BG04_RS18450 and BG04_RS11005 and BG04_RS14475 and BG04_RS27030.
- Glycerol-3-phosphate + CDP-1,2-dianteisoheptadecanoylglycerol <-> CMP + Dianteisoheptadecanoylphosphatidylglycerophosphate in the cytosol. anteisoheptadecanoyl-CDPdiacylglycerol:sn-glycerol-3-phosphate 3-phosphatidyltransferase (EC 2.7.8.5), encoded by BG04_RS05385.
- H2O + Dianteisoheptadecanoylphosphatidylglycerophosphate -> Phosphate + H+ + Dianteisoheptadecanoylphosphatidylglycerol in the cytosol. anteisoheptadecanoyl-Phosphatidylglycerophosphate phosphohydrolase (EC 3.1.3.27), no gene assigned.
- 2 Dianteisoheptadecanoylphosphatidylglycerol <-> Glycerol + Anteisoheptadecanoylcardiolipin (B. subtilis) in the cytosol. anteisoheptadecanoyl-cardiolipin synthase, encoded by BG04_RS27480 and BG04_RS13925 and BG04_RS22735 and BG04_RS18875 and BG04_RS21785 and BG04_RS10975 and BG04_RS15075.
- 2 Phosphatidylglycerol dioctadecanoyl <-> Glycerol + Stearoylcardiolipin (B. subtilis) in the cytosol. stearoyl-cardiolipin synthase, encoded by BG04_RS27480 and BG04_RS13925 and BG04_RS22735 and BG04_RS18875 and BG04_RS21785 and BG04_RS10975 and BG04_RS15075.
- 2 Diisoheptadecanoylphosphatidylglycerol <-> Glycerol + Isoheptadecanoylcardiolipin (B. subtilis) in the cytosol. isoheptadecanoyl-cardiolipin synthase, encoded by BG04_RS27480 and BG04_RS13925 and BG04_RS22735 and BG04_RS18875 and BG04_RS21785 and BG04_RS10975 and BG04_RS15075.
- 2 Phosphatidylglycerol ditetradecanoyl <-> Glycerol + Myristoylcardiolipin (B. subtilis) in the cytosol. myristoyl-cardiolipin synthase, encoded by BG04_RS10975 and BG04_RS27480 and BG04_RS13925 and BG04_RS22735 and BG04_RS21785 and BG04_RS18875 and BG04_RS15075.
- 2 Diisohexadecanoylphosphatidylglycerol <-> Glycerol + Isohexadecanoylcardiolipin (B. subtilis) in the cytosol. isohexadecanoyl-cardiolipin synthase, encoded by BG04_RS27480 and BG04_RS13925 and BG04_RS22735 and BG04_RS18875 and BG04_RS21785 and BG04_RS10975 and BG04_RS15075.
- 2 Diisopentadecanoylphosphatidylglycerol <-> Glycerol + Isopentadecanoylcardiolipin (B. subtilis) in the cytosol. isopentadecanoyl-cardiolipin synthase, encoded by BG04_RS27480 and BG04_RS13925 and BG04_RS22735 and BG04_RS18875 and BG04_RS21785 and BG04_RS10975 and BG04_RS15075.
- 2 Phosphatidylglycerol dihexadecanoyl <-> Glycerol + Palmitoylcardiolipin (B. subtilis) in the cytosol. palmitoyl-cardiolipin synthase, encoded by BG04_RS27480 and BG04_RS13925 and BG04_RS22735 and BG04_RS18875 and BG04_RS21785 and BG04_RS10975 and BG04_RS15075.
- 2 Diisotetradecanoylphosphatidylglycerol <-> Glycerol + Isotetradecanoylcardiolipin (B. subtilis) in the cytosol. isotetradecanoyl-cardiolipin synthase, encoded by BG04_RS27480 and BG04_RS13925 and BG04_RS22735 and BG04_RS18875 and BG04_RS21785 and BG04_RS10975 and BG04_RS15075.
- 2 Dianteisopentadecanoylphosphatidylglycerol <-> Glycerol + Anteisopentadecanoylcardiolipin (B. subtilis) in the cytosol. anteisopentadecanoyl-cardiolipin synthase, encoded by BG04_RS27480 and BG04_RS13925 and BG04_RS22735 and BG04_RS18875 and BG04_RS21785 and BG04_RS10975 and BG04_RS15075.
- Glycerol-3-phosphate + fa12coa -> CoA + 1-anteisoheptadecanoyl-sn-glycerol 3-phosphate in the cytosol. anteisoheptadecanoyl-glycerol-3-phosphate O-acyltransferase (EC 2.3.1.15), encoded by BG04_RS05895 and BG04_RS26185 and BG04_RS24625 and BG04_RS27915 and BG04_RS05900.
- CoA + 2 H+ + 12-methyl-tetra-decanoyl-ACP <-> fa4coa + ACP in the cytosol. 12-methyl-tetra-decanoyl-ACP:[acyl-carrier-protein] transferase (EC 2.3.1.0), encoded by BG04_RS15460 and BG04_RS05890.
- Glycerol-3-phosphate + fa4coa -> CoA + 1-anteisopentadecanoyl-sn-glycerol 3-phosphate in the cytosol. anteisopentadecanoyl-glycerol-3-phosphate O-acyltransferase (EC 2.3.1.15), encoded by BG04_RS05895 and BG04_RS26185 and BG04_RS27915 and BG04_RS05900 and BG04_RS24625.
- fa4coa + 1-anteisopentadecanoyl-sn-glycerol 3-phosphate -> CoA + H+ + 1,2-dianteisopentadecanoyl-sn-glycerol 3-phosphate in the cytosol. anteisopentadecanoyl-1-acylglycerol-3-phosphate O-acyltransferase (EC 2.3.1.51), encoded by BG04_RS06505 and BG04_RS27950 and BG04_RS24455.
- CTP + 1,2-dianteisopentadecanoyl-sn-glycerol 3-phosphate <-> PPi + H+ + CDP-1,2-dianteisopentadecanoylglycerol in the cytosol. anteisopentadecanoyl-phosphatidate cytidylyltransferase (EC 2.7.7.41), encoded by BG04_RS05580.
- L-Serine + CDP-1,2-dianteisopentadecanoylglycerol -> CMP + 2 H+ + Dianteisopentadecanoylphosphatidylserine in the cytosol. anteisopentadecanoyl-CDPdiacylglycerol-serine O-phosphatidyltransferase (EC 2.7.8.8), encoded by BG04_RS08020 and BG04_RS24795.
- 2 H+ + Dianteisopentadecanoylphosphatidylserine <-> CO2 + Dianteisopentadecanoylphosphatidylethanolamine in the cytosol. anteisopentadecanoyl-phosphatidylserine decarboxylase (EC 4.1.1.65), encoded by BG04_RS08015.
- Glycerol-3-phosphate + CDP-1,2-dianteisopentadecanoylglycerol <-> CMP + Dianteisopentadecanoylphosphatidylglycerophosphate in the cytosol. anteisopentadecanoyl-CDPdiacylglycerol:sn-glycerol-3-phosphate 3-phosphatidyltransferase (EC 2.7.8.5), encoded by BG04_RS05385.
- ATP + 1,2-Dianteisopentadecanoyl-sn-glycerol <-> ADP + 1,2-dianteisopentadecanoyl-sn-glycerol 3-phosphate in the cytosol. anteisopentadecanoyl-Diacylglycerol kinase (EC 2.7.1.107), encoded by BG04_RS07825.
- CoA + 2 H+ + 12-methyl-tridecanoyl-ACP <-> fa1coa + ACP in the cytosol. 12-methyl-tridecanoyl-ACP:[acyl-carrier-protein] transferase (EC 2.3.1.0), encoded by BG04_RS15460 and BG04_RS05890.
- fa1coa + 1-isotetradecanoyl-sn-glycerol 3-phosphate -> CoA + H+ + 1,2-diisotetradecanoyl-sn-glycerol 3-phosphate in the cytosol. isotetradecanoyl-1-acylglycerol-3-phosphate O-acyltransferase (EC 2.3.1.51), encoded by BG04_RS06505 and BG04_RS27950 and BG04_RS24455.
- CTP + 1,2-diisotetradecanoyl-sn-glycerol 3-phosphate <-> PPi + H+ + CDP-1,2-diisotetradecanoylglycerol in the cytosol. isotetradecanoyl-phosphatidate cytidylyltransferase (EC 2.7.7.41), encoded by BG04_RS05580.
- L-Serine + CDP-1,2-diisotetradecanoylglycerol -> CMP + 2 H+ + Diisotetradecanoylphosphatidylserine in the cytosol. isotetradecanoyl-CDPdiacylglycerol-serine O-phosphatidyltransferase (EC 2.7.8.8), encoded by BG04_RS24795 and BG04_RS08020.
- 2 H+ + Diisotetradecanoylphosphatidylserine <-> CO2 + Diisotetradecanoylphosphatidylethanolamine in the cytosol. isotetradecanoyl-phosphatidylserine decarboxylase (EC 4.1.1.65), encoded by BG04_RS08015.
- Glycerol-3-phosphate + CDP-1,2-diisotetradecanoylglycerol <-> CMP + Diisotetradecanoylphosphatidylglycerophosphate in the cytosol. isotetradecanoyl-CDPdiacylglycerol:sn-glycerol-3-phosphate 3-phosphatidyltransferase (EC 2.7.8.5), encoded by BG04_RS05385.
- ATP + 1,2-Diisotetradecanoyl-sn-glycerol <-> ADP + 1,2-diisotetradecanoyl-sn-glycerol 3-phosphate in the cytosol. isotetradecanoyl-Diacylglycerol kinase (EC 2.7.1.107), encoded by BG04_RS07825.
- Glycerol-3-phosphate + fa1coa -> CoA + 1-isotetradecanoyl-sn-glycerol 3-phosphate in the cytosol. isotetradecanoyl-glycerol-3-phosphate O-acyltransferase (EC 2.3.1.15), encoded by BG04_RS05895 and BG04_RS26185 and BG04_RS27915 and BG04_RS05900 and BG04_RS24625.
- CoA + 2 H+ + 15-methyl-hexa-decanoyl-ACP <-> fa11coa + ACP in the cytosol. 15-methyl-hexa-decanoyl-ACP:[acyl-carrier-protein] transferase (EC 2.3.1.0), encoded by BG04_RS15460 and BG04_RS05890.
- Glycerol-3-phosphate + fa11coa -> CoA + 1-isoheptadecanoyl-sn-glycerol 3-phosphate in the cytosol. isoheptadecanoyl-glycerol-3-phosphate O-acyltransferase (EC 2.3.1.15), encoded by BG04_RS05895 and BG04_RS26185 and BG04_RS27915 and BG04_RS05900 and BG04_RS24625.
- fa11coa + 1-isoheptadecanoyl-sn-glycerol 3-phosphate -> CoA + H+ + 1,2-diisoheptadecanoyl-sn-glycerol 3-phosphate in the cytosol. isoheptadecanoyl-1-acylglycerol-3-phosphate O-acyltransferase (EC 2.3.1.51), encoded by BG04_RS06505 and BG04_RS27950 and BG04_RS24455.
- ATP + 1,2-Diisoheptadecanoyl-sn-glycerol <-> ADP + 1,2-diisoheptadecanoyl-sn-glycerol 3-phosphate in the cytosol. isoheptadecanoyl-Diacylglycerol kinase (EC 2.7.1.107), encoded by BG04_RS07825.
- CTP + 1,2-diisoheptadecanoyl-sn-glycerol 3-phosphate <-> PPi + H+ + CDP-1,2-diisoheptadecanoylglycerol in the cytosol. isoheptadecanoyl-phosphatidate cytidylyltransferase (EC 2.7.7.41), encoded by BG04_RS05580.
- L-Serine + CDP-1,2-diisoheptadecanoylglycerol -> CMP + 2 H+ + Diisoheptadecanoylphosphatidylserine in the cytosol. isoheptadecanoyl-CDPdiacylglycerol-serine O-phosphatidyltransferase (EC 2.7.8.8), encoded by BG04_RS24795 and BG04_RS08020.
- 2 H+ + Diisoheptadecanoylphosphatidylserine <-> CO2 + Diisoheptadecanoylphosphatidylethanolamine in the cytosol. isoheptadecanoyl-phosphatidylserine decarboxylase (EC 4.1.1.65), encoded by BG04_RS08015.
- Glycerol-3-phosphate + CDP-1,2-diisoheptadecanoylglycerol <-> CMP + Diisoheptadecanoylphosphatidylglycerophosphate in the cytosol. isoheptadecanoyl-CDPdiacylglycerol:sn-glycerol-3-phosphate 3-phosphatidyltransferase (EC 2.7.8.5), encoded by BG04_RS05385.
- H2O + Diisoheptadecanoylphosphatidylglycerophosphate -> Phosphate + H+ + Diisoheptadecanoylphosphatidylglycerol in the cytosol. isoheptadecanoyl-Phosphatidylglycerophosphate phosphohydrolase (EC 3.1.3.27), no gene assigned.
- Isovaleryl-CoA + ACP <-> CoA + H+ + isovaleryl-ACP in the cytosol. 3-methylbutanoyl-CoA:[acyl-carrier-protein] transferase (EC 2.3.1.0), encoded by BG04_RS15460 and BG04_RS05890.
- Malonyl-acyl-carrierprotein- + isovaleryl-ACP -> CO2 + ACP + 5-methyl-3-oxo-hexanoyl-ACP in the cytosol. 3-methylbutanoyl-ACP:malonyl-[acyl-carrier-protein] C-acyltransferase (decarboxylating) (EC 2.3.1.0), encoded by BG04_RS14955 and BG04_RS14950 and BG04_RS27945 and BG04_RS21885.
- NADPH + H+ + 5-methyl-3-oxo-hexanoyl-ACP <-> NADP + 5-methyl-3-hydroxy-hexanoyl-ACP in the cytosol. 5-methyl-3-oxo-hexanoyl-ACP:NADP+ oxidoreductase (EC 1.1.1.0), encoded by BG04_RS21365 and BG04_RS05885 and BG04_RS25495 and BG04_RS22200 and BG04_RS14675 and BG04_RS02160 and BG04_RS17820 and BG04_RS21965 and BG04_RS28995 and BG04_RS18005 and BG04_RS25500 and BG04_RS24055 and BG04_RS19750 and BG04_RS12805.
- 5-methyl-3-hydroxy-hexanoyl-ACP -> H2O + 5-methyl-trans-hex-2-enoyl-ACP in the cytosol. 5-methyl-3-hydroxy-hexanoyl-ACP hydro-lyase (EC 4.2.1.0), no gene assigned.
- NADPH + H+ + 5-methyl-trans-hex-2-enoyl-ACP -> NADP + 5-methyl-hexanoyl-ACP in the cytosol. 5-methyl-trans-hex-2-enoyl-ACP:NADP+ oxidoreductase (A-specific) (EC 1.3.1.0), encoded by BG04_RS13530.
- Malonyl-acyl-carrierprotein- + 5-methyl-hexanoyl-ACP -> CO2 + ACP + 7-methyl-3-oxo-octanoyl-ACP in the cytosol. 5-methyl-hexanoyl-ACP:malonyl-[acyl-carrier-protein] C-acyltransferase (decarboxylating) (EC 2.3.1.0), encoded by BG04_RS14955 and BG04_RS14950 and BG04_RS21885 and BG04_RS27945.
- NADPH + H+ + 7-methyl-3-oxo-octanoyl-ACP <-> NADP + 7-methyl-3-hydroxy-octanoyl-ACP in the cytosol. 7-methyl-3-oxo-octanoyl-ACP:NADP+ oxidoreductase (EC 1.1.1.0), encoded by BG04_RS21365 and BG04_RS05885 and BG04_RS25495 and BG04_RS22200 and BG04_RS02160 and BG04_RS17820 and BG04_RS21965 and BG04_RS28995 and BG04_RS18005 and BG04_RS25500 and BG04_RS24055 and BG04_RS19750 and BG04_RS14675 and BG04_RS12805.
- 7-methyl-3-hydroxy-octanoyl-ACP -> H2O + 7-methyl-trans-oct-2-enoyl-ACP in the cytosol. 7-methyl-3-hydroxy-octanoyl-ACP hydro-lyase (EC 4.2.1.0), no gene assigned.
- NADH + H+ + 7-methyl-trans-oct-2-enoyl-ACP -> NAD + 7-methyl-octanoyl-ACP in the cytosol. 7-methyl-trans-oct-2-enoyl-ACP:NAD+ oxidoreductase (A-specific) (EC 1.3.1.0), encoded by BG04_RS01700.
- Malonyl-acyl-carrierprotein- + 7-methyl-octanoyl-ACP -> CO2 + ACP + 9-methyl-3-oxo-decanoyl-ACP in the cytosol. 7-methyl-octanoyl-ACP:malonyl-[acyl-carrier-protein] C-acyltransferase (decarboxylating) (EC 2.3.1.0), encoded by BG04_RS14955 and BG04_RS14950 and BG04_RS21885 and BG04_RS27945.
- NADPH + H+ + 9-methyl-3-oxo-decanoyl-ACP <-> NADP + 9-methyl-3-hydroxy-decanoyl-ACP in the cytosol. 9-methyl-3-oxo-decanoyl-ACP:NADP+ oxidoreductase (EC 1.1.1.0), encoded by BG04_RS21365 and BG04_RS05885 and BG04_RS25495 and BG04_RS22200 and BG04_RS14675 and BG04_RS02160 and BG04_RS17820 and BG04_RS28995 and BG04_RS21965 and BG04_RS18005 and BG04_RS25500 and BG04_RS24055 and BG04_RS19750 and BG04_RS12805.
- 9-methyl-3-hydroxy-decanoyl-ACP -> H2O + 9-methyl-trans-dec-2-enoyl-ACP in the cytosol. 9-methyl-3-hydroxy-decanoyl-ACP hydro-lyase (EC 4.2.1.0), no gene assigned.
- NADH + H+ + 9-methyl-trans-dec-2-enoyl-ACP -> NAD + 9-methyl-decanoyl-ACP in the cytosol. 9-methyl-trans-dec-2-enoyl-ACP:NAD+ oxidoreductase (A-specific) (EC 1.3.1.0), encoded by BG04_RS01700.
- Malonyl-acyl-carrierprotein- + 9-methyl-decanoyl-ACP -> CO2 + ACP + 11-methyl-3-oxo-dodecanoyl-ACP in the cytosol. 9-methyl-decanoyl-ACP:malonyl-[acyl-carrier-protein] C-acyltransferase (decarboxylating) (EC 2.3.1.0), encoded by BG04_RS14955 and BG04_RS14950 and BG04_RS21885 and BG04_RS27945.
- NADPH + H+ + 11-methyl-3-oxo-dodecanoyl-ACP <-> NADP + 11-methyl-3-hydroxy-dodecanoyl-ACP in the cytosol. 11-methyl-3-oxo-dodecanoyl-ACP:NADP+ oxidoreductase (EC 1.1.1.0), encoded by BG04_RS21365 and BG04_RS05885 and BG04_RS25495 and BG04_RS22200 and BG04_RS02160 and BG04_RS17820 and BG04_RS28995 and BG04_RS21965 and BG04_RS18005 and BG04_RS25500 and BG04_RS24055 and BG04_RS19750 and BG04_RS14675 and BG04_RS12805.
- 11-methyl-3-hydroxy-dodecanoyl-ACP -> H2O + 11-methyl-trans-dodec-2-enoyl-ACP in the cytosol. 11-methyl-3-hydroxy-dodecanoyl-ACP hydro-lyase (EC 4.2.1.0), no gene assigned.
- NADH + H+ + 11-methyl-trans-dodec-2-enoyl-ACP -> NAD + 11-methyl-dodecanoyl-ACP in the cytosol. 11-methyl-trans-dodec-2-enoyl-ACP:NAD+ oxidoreductase (A-specific) (EC 1.3.1.0), encoded by BG04_RS01700.
- Malonyl-acyl-carrierprotein- + 11-methyl-dodecanoyl-ACP -> CO2 + ACP + 13-methyl-3-oxo-tetra-decanoyl-ACP in the cytosol. 11-methyl-dodecanoyl-ACP:malonyl-[acyl-carrier-protein] C-acyltransferase (decarboxylating) (EC 2.3.1.0), encoded by BG04_RS14955 and BG04_RS14950 and BG04_RS27945 and BG04_RS21885.
- NADPH + H+ + 13-methyl-3-oxo-tetra-decanoyl-ACP <-> NADP + 13-methyl-3-hydroxy-tetra-decanoyl-ACP in the cytosol. 13-methyl-3-oxo-tetra-decanoyl-ACP:NADP+ oxidoreductase (EC 1.1.1.0), encoded by BG04_RS21365 and BG04_RS05885 and BG04_RS25495 and BG04_RS22200 and BG04_RS02160 and BG04_RS17820 and BG04_RS28995 and BG04_RS21965 and BG04_RS18005 and BG04_RS25500 and BG04_RS24055 and BG04_RS19750 and BG04_RS14675 and BG04_RS12805.
- 13-methyl-3-hydroxy-tetra-decanoyl-ACP -> H2O + 13-methyl-trans-tetra-dec-2-enoyl-ACP in the cytosol. 13-methyl-3-hydroxy-tetra-decanoyl-ACP hydro-lyase (EC 4.2.1.0), no gene assigned.
- NADH + H+ + 13-methyl-trans-tetra-dec-2-enoyl-ACP -> NAD + 13-methyl-tetra-decanoyl-ACP in the cytosol. 13-methyl-trans-tetra-dec-2-enoyl-ACP:NAD+ oxidoreductase (A-specific) (EC 1.3.1.0), encoded by BG04_RS01700.
- Malonyl-acyl-carrierprotein- + 13-methyl-tetra-decanoyl-ACP -> CO2 + ACP + 15-methyl-3-oxo-hexa-decanoyl-ACP in the cytosol. 13-methyl-tetra-decanoyl-ACP:malonyl-[acyl-carrier-protein] C-acyltransferase (decarboxylating) (EC 2.3.1.0), encoded by BG04_RS14955 and BG04_RS14950 and BG04_RS21885 and BG04_RS27945.
- NADPH + H+ + 15-methyl-3-oxo-hexa-decanoyl-ACP <-> NADP + 15-methyl-3-hydroxy-hexa-decanoyl-ACP in the cytosol. 15-methyl-3-oxo-hexa-decanoyl-ACP:NADP+ oxidoreductase (EC 1.1.1.0), encoded by BG04_RS21365 and BG04_RS05885 and BG04_RS25495 and BG04_RS22200 and BG04_RS02160 and BG04_RS17820 and BG04_RS28995 and BG04_RS21965 and BG04_RS18005 and BG04_RS25500 and BG04_RS24055 and BG04_RS19750 and BG04_RS14675 and BG04_RS12805.
- 15-methyl-3-hydroxy-hexa-decanoyl-ACP -> H2O + 15-methyl-trans-hexa-dec-2-enoyl-ACP in the cytosol. 15-methyl-3-hydroxy-hexa-decanoyl-ACP hydro-lyase (EC 4.2.1.0), no gene assigned.
- NADPH + H+ + 15-methyl-trans-hexa-dec-2-enoyl-ACP -> NADP + 15-methyl-hexa-decanoyl-ACP in the cytosol. 15-methyl-trans-hexa-dec-2-enoyl-ACP:NADP+ oxidoreductase (A-specific) (EC 1.3.1.0), encoded by BG04_RS13530.
- NADH + H+ + 15-methyl-trans-hexa-dec-2-enoyl-ACP -> NAD + 15-methyl-hexa-decanoyl-ACP in the cytosol. 15-methyl-trans-hexa-dec-2-enoyl-ACP:NAD+ oxidoreductase (A-specific) (EC 1.3.1.0), encoded by BG04_RS01700.
- NADPH + H+ + 13-methyl-trans-tetra-dec-2-enoyl-ACP -> NADP + 13-methyl-tetra-decanoyl-ACP in the cytosol. 13-methyl-trans-tetra-dec-2-enoyl-ACP:NADP+ oxidoreductase (A-specific) (EC 1.3.1.0), encoded by BG04_RS13530.
- NADPH + H+ + 11-methyl-trans-dodec-2-enoyl-ACP -> NADP + 11-methyl-dodecanoyl-ACP in the cytosol. 11-methyl-trans-dodec-2-enoyl-ACP:NADP+ oxidoreductase (A-specific) (EC 1.3.1.0), encoded by BG04_RS13530.
- NADPH + H+ + 9-methyl-trans-dec-2-enoyl-ACP -> NADP + 9-methyl-decanoyl-ACP in the cytosol. 9-methyl-trans-dec-2-enoyl-ACP:NADP+ oxidoreductase (A-specific) (EC 1.3.1.0), encoded by BG04_RS13530.
- NADPH + H+ + 7-methyl-trans-oct-2-enoyl-ACP -> NADP + 7-methyl-octanoyl-ACP in the cytosol. 7-methyl-trans-oct-2-enoyl-ACP:NADP+ oxidoreductase (A-specific) (EC 1.3.1.0), encoded by BG04_RS13530.
- NADH + H+ + 5-methyl-trans-hex-2-enoyl-ACP -> NAD + 5-methyl-hexanoyl-ACP in the cytosol. 5-methyl-trans-hex-2-enoyl-ACP:NAD+ oxidoreductase (A-specific) (EC 1.3.1.0), encoded by BG04_RS01700.
- NADPH + H+ + 4-methyl-3-oxo-pentanoyl-ACP <-> NADP + 4-methyl-3-hydroxy-pentanoyl-ACP in the cytosol. 4-methyl-3-oxo-pentanoyl-ACP:NADP+ oxidoreductase (EC 1.1.1.0), encoded by BG04_RS21365 and BG04_RS05885 and BG04_RS25495 and BG04_RS22200 and BG04_RS14675 and BG04_RS02160 and BG04_RS17820 and BG04_RS28995 and BG04_RS21965 and BG04_RS18005 and BG04_RS25500 and BG04_RS24055 and BG04_RS19750 and BG04_RS12805.
- NADPH + H+ + 4-methyl-3-oxo-hexanoyl-ACP <-> NADP + 4-methyl-3-hydroxy-hexanoyl-ACP in the cytosol. 4-methyl-3-oxo-hexanoyl-ACP:NADP+ oxidoreductase (EC 1.1.1.0), encoded by BG04_RS21365 and BG04_RS05885 and BG04_RS25495 and BG04_RS22200 and BG04_RS14675 and BG04_RS02160 and BG04_RS17820 and BG04_RS28995 and BG04_RS21965 and BG04_RS18005 and BG04_RS25500 and BG04_RS24055 and BG04_RS19750 and BG04_RS12805.
- 4-methyl-3-hydroxy-hexanoyl-ACP -> H2O + 4-methyl-trans-hex-2-enoyl-ACP in the cytosol. 4-methyl-3-hydroxy-hexanoyl-ACP hydro-lyase (EC 4.2.1.0), no gene assigned.
- NADPH + H+ + 4-methyl-trans-hex-2-enoyl-ACP -> NADP + 4-methyl-hexanoyl-ACP in the cytosol. 4-methyl-trans-hex-2-enoyl-ACP:NADP+ oxidoreductase (A-specific) (EC 1.3.1.0), encoded by BG04_RS13530.
- Malonyl-acyl-carrierprotein- + 4-methyl-hexanoyl-ACP -> CO2 + ACP + 6-methyl-3-oxo-octanoyl-ACP in the cytosol. 4-methyl-hexanoyl-ACP:malonyl-[acyl-carrier-protein] C-acyltransferase (decarboxylating) (EC 2.3.1.0), encoded by BG04_RS14955 and BG04_RS14950 and BG04_RS27945 and BG04_RS21885.
- NADPH + H+ + 6-methyl-3-oxo-octanoyl-ACP <-> NADP + 6-methyl-3-hydroxy-octanoyl-ACP in the cytosol. 6-methyl-3-oxo-octanoyl-ACP:NADP+ oxidoreductase (EC 1.1.1.0), encoded by BG04_RS21365 and BG04_RS05885 and BG04_RS25495 and BG04_RS22200 and BG04_RS14675 and BG04_RS02160 and BG04_RS17820 and BG04_RS28995 and BG04_RS21965 and BG04_RS18005 and BG04_RS25500 and BG04_RS24055 and BG04_RS19750 and BG04_RS12805.
- 6-methyl-3-hydroxy-octanoyl-ACP -> H2O + 6-methyl-trans-oct-2-enoyl-ACP in the cytosol. 6-methyl-3-hydroxy-octanoyl-ACP hydro-lyase (EC 4.2.1.0), no gene assigned.
- NADH + H+ + 6-methyl-trans-oct-2-enoyl-ACP -> NAD + 6-methyl-octanoyl-ACP in the cytosol. 6-methyl-trans-oct-2-enoyl-ACP:NAD+ oxidoreductase (A-specific) (EC 1.3.1.0), encoded by BG04_RS01700.
- Malonyl-acyl-carrierprotein- + 6-methyl-octanoyl-ACP -> CO2 + ACP + 8-methyl-3-oxo-decanoyl-ACP in the cytosol. 6-methyl-octanoyl-ACP:malonyl-[acyl-carrier-protein] C-acyltransferase (decarboxylating) (EC 2.3.1.0), encoded by BG04_RS14955 and BG04_RS14950 and BG04_RS27945 and BG04_RS21885.
- NADPH + H+ + 8-methyl-3-oxo-decanoyl-ACP <-> NADP + 8-methyl-3-hydroxy-decanoyl-ACP in the cytosol. 8-methyl-3-oxo-decanoyl-ACP:NADP+ oxidoreductase (EC 1.1.1.0), encoded by BG04_RS21365 and BG04_RS05885 and BG04_RS25495 and BG04_RS22200 and BG04_RS02160 and BG04_RS17820 and BG04_RS28995 and BG04_RS21965 and BG04_RS18005 and BG04_RS25500 and BG04_RS24055 and BG04_RS19750 and BG04_RS14675 and BG04_RS12805.
- 8-methyl-3-hydroxy-decanoyl-ACP -> H2O + 8-methyl-trans-dec-2-enoyl-ACP in the cytosol. 8-methyl-3-hydroxy-decanoyl-ACP hydro-lyase (EC 4.2.1.0), no gene assigned.
- NADH + H+ + 8-methyl-trans-dec-2-enoyl-ACP -> NAD + 8-methyl-decanoyl-ACP in the cytosol. 8-methyl-trans-dec-2-enoyl-ACP:NAD+ oxidoreductase (A-specific) (EC 1.3.1.0), encoded by BG04_RS01700.
- Malonyl-acyl-carrierprotein- + 8-methyl-decanoyl-ACP -> CO2 + ACP + 10-methyl-3-oxo-dodecanoyl-ACP in the cytosol. 8-methyl-decanoyl-ACP:malonyl-[acyl-carrier-protein] C-acyltransferase (decarboxylating) (EC 2.3.1.0), encoded by BG04_RS14955 and BG04_RS14950 and BG04_RS27945 and BG04_RS21885.
- NADPH + H+ + 10-methyl-3-oxo-dodecanoyl-ACP <-> NADP + 10-methyl-3-hydroxy-dodecanoyl-ACP in the cytosol. 10-methyl-3-oxo-dodecanoyl-ACP:NADP+ oxidoreductase (EC 1.1.1.0), encoded by BG04_RS21365 and BG04_RS05885 and BG04_RS25495 and BG04_RS22200 and BG04_RS02160 and BG04_RS17820 and BG04_RS21965 and BG04_RS28995 and BG04_RS18005 and BG04_RS25500 and BG04_RS24055 and BG04_RS19750 and BG04_RS14675 and BG04_RS12805.
- 10-methyl-3-hydroxy-dodecanoyl-ACP -> H2O + 10-methyl-trans-dodec-2-enoyl-ACP in the cytosol. 10-methyl-3-hydroxy-dodecanoyl-ACP hydro-lyase (EC 4.2.1.0), no gene assigned.
- NADPH + H+ + 10-methyl-trans-dodec-2-enoyl-ACP -> NADP + 10-methyl-dodecanoyl-ACP in the cytosol. 10-methyl-trans-dodec-2-enoyl-ACP:NADP+ oxidoreductase (A-specific) (EC 1.3.1.0), encoded by BG04_RS13530.
- Malonyl-acyl-carrierprotein- + 10-methyl-dodecanoyl-ACP -> CO2 + ACP + 12-methyl-3-oxo-tetra-decanoyl-ACP in the cytosol. 10-methyl-dodecanoyl-ACP:malonyl-[acyl-carrier-protein] C-acyltransferase (decarboxylating) (EC 2.3.1.0), encoded by BG04_RS14955 and BG04_RS14950 and BG04_RS21885 and BG04_RS27945.
- NADPH + H+ + 12-methyl-3-oxo-tetra-decanoyl-ACP <-> NADP + 12-methyl-3-hydroxy-tetra-decanoyl-ACP in the cytosol. 12-methyl-3-oxo-tetra-decanoyl-ACP:NADP+ oxidoreductase (EC 1.1.1.0), encoded by BG04_RS21365 and BG04_RS05885 and BG04_RS25495 and BG04_RS22200 and BG04_RS02160 and BG04_RS17820 and BG04_RS28995 and BG04_RS21965 and BG04_RS18005 and BG04_RS25500 and BG04_RS24055 and BG04_RS19750 and BG04_RS14675 and BG04_RS12805.
- 12-methyl-3-hydroxy-tetra-decanoyl-ACP -> H2O + 12-methyl-trans-tetra-dec-2-enoyl-ACP in the cytosol. 12-methyl-3-hydroxy-tetra-decanoyl-ACP hydro-lyase (EC 4.2.1.0), no gene assigned.
- NADH + H+ + 12-methyl-trans-tetra-dec-2-enoyl-ACP -> NAD + 12-methyl-tetra-decanoyl-ACP in the cytosol. 12-methyl-trans-tetra-dec-2-enoyl-ACP:NAD+ oxidoreductase (A-specific) (EC 1.3.1.0), encoded by BG04_RS01700.
- Malonyl-acyl-carrierprotein- + 12-methyl-tetra-decanoyl-ACP -> CO2 + ACP + 14-methyl-3-oxo-hexa-decanoyl-ACP in the cytosol. 12-methyl-tetra-decanoyl-ACP:malonyl-[acyl-carrier-protein] C-acyltransferase (decarboxylating) (EC 2.3.1.0), encoded by BG04_RS14955 and BG04_RS14950 and BG04_RS21885 and BG04_RS27945.
- NADPH + H+ + 14-methyl-3-oxo-hexa-decanoyl-ACP <-> NADP + 14-methyl-3-hydroxy-hexa-decanoyl-ACP in the cytosol. 14-methyl-3-oxo-hexa-decanoyl-ACP:NADP+ oxidoreductase (EC 1.1.1.0), encoded by BG04_RS21365 and BG04_RS05885 and BG04_RS25495 and BG04_RS22200 and BG04_RS14675 and BG04_RS02160 and BG04_RS17820 and BG04_RS21965 and BG04_RS28995 and BG04_RS18005 and BG04_RS25500 and BG04_RS24055 and BG04_RS19750 and BG04_RS12805.